One subsystem of bin_009 (David-Lee86/min-com-choc), a genome-scale metabolic model of an organism or community that the file does not name: 8 reactions and 11 genes.

1. L-Glutamate racemase
   L-glutamate => D-glutamate  (cytosol)
   Genes: bin_009_contig12_123279_123860_+

2. UDP-N-acetylmuramoyl-L-alanine:D-glutamate ligase(ADP-forming)
   UDP-N-acetyl-α-D-muramoyl-L-alanine + D-glutamate + ATP => UDP-N-acetyl-α-D-muramoyl-L-alanyl-D-glutamate + phosphate + ADP + H+  (cytosol)
   Genes: (bin_009_contig14_21194_21628_+) or (bin_009_contig14_20202_21125_+)

3. UDP-N-acetylmuramoyl-L-alanyl-D-glutamate:meso-2,6-
   UDP-N-acetyl-α-D-muramoyl-L-alanyl-D-glutamate + meso-diaminopimelate + ATP => H+ + UDP-N-acetyl-α-D-muramoyl-L-alanyl-γ-D-glutamyl-meso-2,6-diaminopimelate + phosphate + ADP  (cytosol)
   Genes: (bin_009_contig14_16236_16997_+) or (bin_009_contig14_16979_17725_+)

4. UDP-N-acetylmuramoyl-L-alanyl-D-glutamyl-meso-2,6-diaminopimelate ligase
   UDP-N-acetyl-α-D-muramoyl-L-alanyl-γ-D-glutamyl-meso-2,6-diaminopimelate + D-alanyl-D-alanine + ATP => H+ + UDP-N-acetyl-α-D-muramoyl-L-alanyl-γ-D-glutamyl-meso-2,6-diaminopimeloyl-D-alanyl-D-alanine + phosphate + ADP  (cytosol)
   Genes: (bin_009_contig14_18456_19106_+) or (bin_009_contig14_17722_18483_+)

5. D-AlanineD-Alanine ligase (ADP-forming)
   2 D-alanine + ATP => H+ + D-alanyl-D-alanine + phosphate + ADP  (cytosol)
   Genes: bin_009_contig14_26291_26875_+

6. Phosphoenolpyruvate:UDP-N-acetyl-D-glucosamine
   UDP-N-acetyl-α-D-glucosamine + phosphoenolpyruvate => UDP-N-acetyl-α-D-glucosamine-enolpyruvate + phosphate  (cytosol)
   Genes: bin_009_contig3_112848_113834_+

7. UDP-N-acetylmuramate:NADP+ oxidoreductase
   H+ + NADPH + UDP-N-acetyl-α-D-glucosamine-enolpyruvate => NADP+ + UDP-N-acetyl-α-D-muramate  (cytosol)
   Genes: bin_009_contig14_25449_26294_+

8. UDP-N-acetylmuramate:L-alanine ligase (ADP-forming)
   L-alanine + UDP-N-acetyl-α-D-muramate + ATP => H+ + UDP-N-acetyl-α-D-muramoyl-L-alanine + phosphate + ADP  (cytosol)
   Genes: bin_009_contig14_23987_25360_+

Subsystem: UDP-N-acetylmuramoyl-pentapeptide biosynthesis I (meso-diaminopimelate containing)